One subsystem of KBase model GCF_000092265.1, a genome-scale metabolic model of Moraxella catarrhalis BBH18: 5 reactions and 2 genes.
The model file names no subsystems; reactions are grouped by the subsystem or pathway that their identifiers have in BiGG, VMH, KEGG or MetaCyc, so a group may be only a fragment of its pathway.

reaction | equation | compartment | EC | gene rule | PMID
dTTP:alpha-D-glucose-1-phosphate thymidylyltransferase | Glucose-1-phosphate + TTP <-> PPi + dTDPglucose | cytosol | 2.7.7.24 | MCR_RS05030 | -
dTDPglucose 4,6-hydro-lyase | dTDPglucose -> H2O + dTDP-4-oxo-6-deoxy-D-glucose | cytosol | 4.2.1.46 | - | -
dTDP-4-dehydro-6-deoxy-D-glucose 3,5-epimerase | dTDP-4-oxo-6-deoxy-D-glucose -> dTDP-4-oxo-L-rhamnose | cytosol | 5.1.3.13 | - | -
dTDP-6-deoxy-L-mannose:NADP+ 4-oxidoreductase | NADPH + H+ + dTDP-4-oxo-L-rhamnose -> NADP + dTDP-rhamnose | cytosol | 1.1.1.133 | - | -
1D-myo-Inositol 3-phosphate phosphohydrolase | H2O + Inositol 3-phosphate -> Phosphate + L-Inositol | cytosol | 3.1.3.25 | MCR_RS06375 | -

Genes: MCR_RS05030, MCR_RS06375

Subsystem: Streptomycin biosynthesis